thiamine salvage IV (yeast) in an organism or community that the file does not name
Subsystem of Oscillatoria-nigro-viridis (paromita98/RECONSTRUCTION-OF-GENOME-SCALE-METABOLIC-MODEL), a genome-scale metabolic model of an organism or community that the file does not name. It holds 4 reactions.

reaction | equation | compartment | EC | gene rule | PMID
ATP:4-amino-5-hydroxymethyl-2-methylpyrimidine 5-phosphotransferase | ATP + Toxopyrimidine => H+ + ADP + 4-Amino-5-phosphomethyl-2-methylpyrimidine | cytosol | 2.7.1.49 | - | -
ATP:4-amino-2-methyl-5-phosphomethylpyrimidine phosphotransferase | H+ + ATP + 4-Amino-5-phosphomethyl-2-methylpyrimidine <=> ADP + 4-Amino-2-methyl-5-diphosphomethylpyrimidine | cytosol | 2.7.4.7 | - | -
2-methyl-4-amino-5-hydroxymethylpyrimidine-diphosphate:4-methyl-5-(2-phosphoethyl)-thiazole 2-methyl-4-aminopyridine-5-methenyltransferase | 4-Methyl-5--2-phosphoethyl-thiazole + 4-Amino-2-methyl-5-diphosphomethylpyrimidine => PPi + Thiamine phosphate | cytosol | 2.5.1.3 | - | -
thiamine-phosphate diphosphorylase | H+ + 4-Amino-2-methyl-5-diphosphomethylpyrimidine + 2-(2-Carboxy-4-methylthiazol-5-yl)ethyl phosphate => PPi + CO2 + Thiamine phosphate | cytosol | 2.5.1.3 | - | -